Cofactor and Prosthetic Group Biosynthesis in Fervidobacterium nodosum Rt17-B1
Subsystem of KBase model GCF_000017545.1, a genome-scale metabolic model of Fervidobacterium nodosum Rt17-B1. It holds 5 reactions and 1 gene.
The model file names no subsystems; reactions are grouped by the subsystem or pathway that their identifiers have in BiGG, VMH, KEGG or MetaCyc, so a group may be only a fragment of its pathway.

reaction | equation | compartment | EC | gene rule | PMID
2C-methyl-D-erythritol 2,4 cyclodiphosphate dehydratase | NADH + H+ + 2-C-methyl-D-erythritol2-4-cyclodiphosphate → H2O + NAD + 1-Hydroxy-2-methyl-2-butenyl 4-diphosphate | cytosol | - | FNOD_RS04960 | -
protoporphyrinogen oxidase (anaerobic) | 3 Fumarate + ProtoporphyrinogenIX → 3 Succinate + Protoporphyrin | cytosol | 1.3.3.4 | - | -
S-adenosylmethione:2-demethylmenaquinone methyltransferase | S-Adenosyl-L-methionine + 2-Demethylmenaquinone 8 → S-Adenosyl-homocysteine + H+ + Menaquinone 8 | cytosol | - | - | -
4-amino-2-methyl-5-phosphomethylpyrimidine synthetase | H2O + NAD + AIR → NADH + 2 Formate + 4 H+ + 4-Amino-5-phosphomethyl-2-methylpyrimidine | cytosol | - | - | -
thiazole phosphate synthesis | ATP + L-Tyrosine + L-Cysteine + 1-deoxy-D-xylulose5-phosphate → H2O + CO2 + PPi + AMP + L-Alanine + 2 H+ + 4-Methyl-5--2-phosphoethyl-thiazole + 4-Hydroxy-benzylalcohol | cytosol | - | - | -